SRR9220801.asm1 (Gibbons-Lab/2021_microbiome_course_data): Alternate Carbon and Nitrogen source, D Amino acids Metabolism
Organism: an organism or community that the file does not name
9 reactions and 2 genes.
The model file names no subsystems; reactions are grouped by the subsystem or pathway that their identifiers have in BiGG, VMH, KEGG or MetaCyc, so a group may be only a fragment of its pathway.

reaction | equation | compartment | EC | gene rule | PMID
DAAD12: D Amino acid dehydrogenase  val D | Flavin adenine dinucleotide oxidized + H2O + D Valine + 2 H+ -> 3-Methyl-2-oxobutanoate + Flavin adenine dinucleotide reduced + Ammonium | cytosol | - | k141_286_17 | -
DAAD2: D Amino acid dehydrogenase  arg D | D-Arginine + Flavin adenine dinucleotide oxidized + H2O -> 2-Oxoarginine + Flavin adenine dinucleotide reduced + Ammonium | cytosol | - | k141_286_17 | -
DAAD5: D Amino acid dehydrogenase  orn D | Flavin adenine dinucleotide oxidized + H2O + D-Ornithine -> 5-Amino-2-oxopentanoate + Flavin adenine dinucleotide reduced + Ammonium | cytosol | - | k141_286_17 | -
DAAD7: D Amino acid dehydrogenase  pro D | Flavin adenine dinucleotide oxidized + D-Proline -> 1-Pyrroline-2-carboxylate + Flavin adenine dinucleotide reduced | cytosol | - | k141_286_17 | -
1P2CBXLR: Delta1 piperideine 2 carboxylate reductase | 1-Pyrroline-2-carboxylate + 2 H+ + Nicotinamide adenine dinucleotide phosphate - reduced -> Nicotinamide adenine dinucleotide phosphate + L-Proline | cytosol | - | - | -
DAAD8: D Amino acid dehydrogenase  ser D | Flavin adenine dinucleotide oxidized + H2O + D-Serine -> Flavin adenine dinucleotide reduced + Hydroxypyruvate + Ammonium | cytosol | - | k141_286_17 | -
DLCYSR: Cysteine racemase | L-Cysteine <-> D-Cysteine | cytosol | - | k141_78_20 | -
DLMETR: Methionine racemase | L-Methionine <-> D-Methionine | cytosol | - | k141_78_20 | -
DAAD4: D Amino acid dehydrogenase  D met | Flavin adenine dinucleotide oxidized + H2O + D-Methionine -> 2-keto-4-methylthiobutyrate + Flavin adenine dinucleotide reduced + Ammonium | cytosol | - | k141_286_17 | -

Genes: k141_286_17, k141_78_20